ecoli_k12_genome (kshitijtandon/fisabio-gapseq-workshop): beta-alanine biosynthesis II
Organism: an organism or community that the file does not name
14 reactions and 7 genes.

reaction | equation | compartment | EC | gene rule | PMID
rxn00674_c0: Propanoate:CoA ligase (AMP-forming) | ATP + CoA + Propionate -> PPi + H+ + AMP + Propionyl-CoA | cytosol | 6.2.1.17 | NP_414869.1 or NP_418493.1 | -
rxn00872_c0: Butanoyl-CoA:oxygen 2-oxidoreductase | Crotonyl-CoA + FADH2 -> H+ + FAD + Butyryl-CoA | cytosol | 1.3.8.1 | - | -
rxn00986_c0: ATP:propanoate adenylyltransferase | ATP + Propionate -> PPi + Propionyladenylate | cytosol | 6.2.1.17 | NP_414869.1 or NP_418493.1 | -
rxn00675_c0: Propionyladenylate:CoA propionyltransferase | CoA + Propionyladenylate -> H+ + AMP + Propionyl-CoA | cytosol | 6.2.1.17 | NP_414869.1 or NP_418493.1 | -
rxn01923_c0: 2-Methylpropanoyl-CoA:oxygen 2,3-oxidoreductase | O2 + 2 Isobutyryl-CoA -> 2 H2O + 2 Methacrylyl-CoA | cytosol | 1.3.8.1 | - | -
rxn02268_c0: (S)-2-methylbutanoyl-CoA:oxygen 2,3-oxidoreductase | O2 + 2 2-Methylbutyryl-CoA -> 2 H2O + 2 Tiglyl-CoA | cytosol | 1.3.8.1 | - | -
rxn02406_c0: 3-Hydroxy-2-methylpropanoyl-CoA hydrolase | H2O + 3-Hydroxyisobutyryl-CoA -> 2 H+ + CoA + 3-Hydroxyisobutyrate | cytosol | 3.1.2.4 | NP_415911.1 | -
rxn03251_c0: Hexanoyl-CoA:(acceptor) 2,3-oxidoreductase | H+ + FAD + Hexanoyl-CoA <-> FADH2 + (2E)-Hexenoyl-CoA | cytosol | 1.3.8.8 | NP_414756.2 | -
rxn03433_c0: (S)-3-Hydroxyisobutyryl-CoA hydrolase | H2O + (S)-3-Hydroxyisobutyryl-CoA -> H+ + CoA + 3-Hydroxyisobutyrate | cytosol | 3.1.2.4 | NP_415911.1 | -
rxn15401_c0: 3-Hydroxy-2-methylpropanoyl-CoA hydrolase | H2O + 3-Hydroxyisobutyryl-CoA -> 2 H+ + CoA + (2R)-3-hydroxy-2-methylpropanoate | cytosol | 3.1.2.4 | NP_415911.1 | -
rxn01174_c0: 3-hydroxypropanoate:NAD+ oxidoreductase | NAD + Hydracrylic acid <-> H+ + NADH + 3-Oxopropanoate | cytosol | 1.1.1.59 | NP_414845.1 | -
rxn02181_c0: 3-Hydroxypropionyl-CoA hydro-lyase | 3-Hydroxypropanoyl-CoA <-> H2O + Acrylyl-CoA | cytosol | 4.2.1.17 | NP_416843.1 or NP_418288.1 | -
rxn02260_c0: 3-hydroxypropionyl-CoA synthetase (ADP-forming) | H+ + ATP + CoA + Hydracrylic acid -> Phosphate + ADP + 3-Hydroxypropanoyl-CoA | cytosol | 3.1.2.4 | NP_415911.1 | -
rxn02261_c0: rxn02261 | H2O + 3-Hydroxypropanoyl-CoA -> 2 H+ + CoA + Hydracrylic acid | cytosol | 3.1.2.4 | NP_415911.1 | -

Genes: NP_414869.1, NP_418493.1, NP_414845.1, NP_416843.1, NP_418288.1, NP_415911.1, NP_414756.2